Geraniol degradation in Streptococcus agalactiae GB00663
Subsystem of AGORA2 Streptococcus agalactiae GB00663, a genome-scale metabolic model of Streptococcus agalactiae GB00663, version 2.01. It holds 3 reactions and 5 genes.

1. geranial:NAD+ oxidoreductase (GRNLOR)
   H2O + NAD+ + trans-Citral <-> Geranic acid + 2 H+ + NADH  (cytosol)
   Genes: WP_000542446.1 or SAG0338_RS120135

2. 3-hydroxy-5-methylhex-4-enoyl-CoA:NAD+ oxidoreductase (HMHOR)
   3-Hydroxy-5-methylhex-4-enoyl-CoA + NAD+ <-> 5-Methyl-3-oxo-4-hexenoyl-CoA + H+ + NADH  (cytosol)
   Genes: SAG0338_RS116150

3. 3-hydroxy-3-(4-methylpent-3-en-1-yl)glutaryl-CoA acetate-lyase (HMPGCOAAL)
   3-Hydroxy-3-(4-methylpent-3-en-1-yl)glutaryl-CoA <-> 7-Methyl-3-oxo-6-octenoyl-CoA + Acetate  (cytosol)
   Genes: WP_000654092.1 or SAG0338_RS119685